L-leucine degradation IV (Stickland reaction) in an organism or community that the file does not name
Subsystem of TRUNC_050 (petemeng/metagenomics-best-practices), a genome-scale metabolic model of an organism or community that the file does not name. It holds 3 reactions.

1. L-Leucine:2-oxoglutarate aminotransferase, EC 2.6.1.42
   2-Oxoglutarate + L-Leucine <=> L-Glutamate + 4MOP  (cytosol)

2. L-Valine:2-oxoglutarate aminotransferase, EC 2.6.1.42
   2-Oxoglutarate + L-Valine <=> L-Glutamate + 3-Methyl-2-oxobutanoate  (cytosol)

3. L-Isoleucine:2-oxoglutarate aminotransferase, EC 2.6.1.42
   2-Oxoglutarate + L-Isoleucine <=> L-Glutamate + 3MOP  (cytosol)